Pathway: Amino sugar and nucleotide sugar metabolism - Microbacterium sp. J1-1
KEGG pathway micj00520
Organism: Microbacterium sp. J1-1 (Prokaryotes > Bacteria > Actinomycetota > Microbacterium)
Projected from a reference pathway through KEGG orthologs, so not all of it need apply to this organism.
Only part of this genome's gene assignments is listed here.
Class: Metabolism > Glycan biosynthesis and metabolism

[UDP-MurNAc biosynthesis, Fru-6P => UDP-MurNAc (module M00995, complete in this genome)]
(1) D-Fructose 6-phosphate => D-Glucosamine 6-phosphate. L-Glutamine + D-Fructose 6-phosphate <=> L-Glutamate + D-Glucosamine 6-phosphate (R00768, EC 2.6.1.16). Catalysed by glutamine---fructose-6-phosphate transaminase (isomerizing): glmS (LRQ07_04265).
(2) D-Glucosamine 6-phosphate <=> alpha-D-Glucosamine 1-phosphate. Reaction R02060.
(3) alpha-D-Glucosamine 1-phosphate => N-Acetyl-alpha-D-glucosamine 1-phosphate. Acetyl-CoA + alpha-D-Glucosamine 1-phosphate <=> CoA + N-Acetyl-alpha-D-glucosamine 1-phosphate (R05332, EC 2.3.1.157). Catalysed by bifunctional UDP-N-acetylglucosamine pyrophosphorylase / glucosamine-1-phosphate N-acetyltransferase: glmU (LRQ07_12165).
(4) N-Acetyl-alpha-D-glucosamine 1-phosphate => UDP-N-acetyl-alpha-D-glucosamine. UTP + N-Acetyl-alpha-D-glucosamine 1-phosphate <=> Diphosphate + UDP-N-acetyl-alpha-D-glucosamine (R00416, EC 2.7.7.23). Catalysed by bifunctional UDP-N-acetylglucosamine pyrophosphorylase / glucosamine-1-phosphate N-acetyltransferase: glmU.
(5) UDP-N-acetyl-alpha-D-glucosamine => UDP-N-acetyl-3-(1-carboxyvinyl)-D-glucosamine. Phosphoenolpyruvate + UDP-N-acetyl-alpha-D-glucosamine <=> UDP-N-acetyl-3-(1-carboxyvinyl)-D-glucosamine + Orthophosphate (R00660, EC 2.5.1.7). Catalysed by UDP-N-acetylglucosamine 1-carboxyvinyltransferase: murA (LRQ07_07960).
(6) UDP-N-acetyl-3-(1-carboxyvinyl)-D-glucosamine => UDP-N-acetylmuramate. Reaction R03191 or R03192.

[UDP-Glc biosynthesis, Glc => UDP-Glc (module M00549, complete in this genome)]
(1) alpha-D-Glucose => alpha-D-Glucose 6-phosphate. ATP + alpha-D-Glucose <=> ADP + alpha-D-Glucose 6-phosphate (R01786, EC 2.7.1.2). Catalysed by glucokinase: LRQ07_16330.
(2) alpha-D-Glucose 6-phosphate <=> D-Glucose 1-phosphate. D-Glucose 1-phosphate <=> alpha-D-Glucose 6-phosphate (R00959, EC 5.4.2.2). Catalysed by phosphoglucomutase: pgm (LRQ07_15135).
(3) D-Glucose 1-phosphate <=> UDP-glucose. UTP + D-Glucose 1-phosphate <=> Diphosphate + UDP-glucose (R00289, EC 2.7.7.9). Catalysed by UTP--glucose-1-phosphate uridylyltransferase: galU (LRQ07_12605).

[Further reactions]
  alpha-D-Galactose => alpha-D-Galactose 1-phosphate. ATP + alpha-D-Galactose <=> ADP + alpha-D-Galactose 1-phosphate (R01092, EC 2.7.1.6). Catalysed by galactokinase: galK (LRQ07_15175).
  N-Acetyl-D-glucosamine 6-phosphate => D-Glucosamine 6-phosphate. N-Acetyl-D-glucosamine 6-phosphate + H2O <=> D-Glucosamine 6-phosphate + Acetate (R02059, EC 3.5.1.25). Catalysed by N-acetylglucosamine-6-phosphate deacetylase: LRQ07_05025.
  N-Acetylmuramic acid 6-phosphate <=> N-Acetyl-D-glucosamine 6-phosphate. (R)-Lactate + N-Acetyl-D-glucosamine 6-phosphate <=> N-Acetylmuramic acid 6-phosphate + H2O (R08555, EC 4.2.1.126). Catalysed by N-acetylmuramic acid 6-phosphate etherase: murQ (LRQ07_05410), murQ (LRQ07_16295).
  D-Glucose 1-phosphate <=> ADP-glucose. ATP + D-Glucose 1-phosphate <=> Diphosphate + ADP-glucose (R00948, EC 2.7.7.27). Catalysed by glucose-1-phosphate adenylyltransferase: LRQ07_09555.

[Modules complete in this genome]
  UDP-Glc biosynthesis, Glc => UDP-Glc (M00549)
  UDP-Gal biosynthesis, Gal => UDP-Gal (M00554)
  UDP-GlcNAc biosynthesis, prokaryotes, Fru-6P => UDP-GlcNAc (M00909)
  UDP-MurNAc biosynthesis, Fru-6P => UDP-MurNAc (M00995)
